Clostridium_acetobutylicum_ATCC_824_SEED_model (marcelo-nd/bacarena_DF): Fatty acid biosynthesis
Organism: Clostridium acetobutylicum ATCC 824
9 reactions and 1 gene.
The model file names no subsystems; reactions are grouped by the subsystem or pathway that their identifiers have in BiGG, VMH, KEGG or MetaCyc, so a group may be only a fragment of its pathway.

reaction | equation | compartment | EC | gene rule | PMID
rxn05346_c0: butyryl acyl carrier protein malonyl acyl carrier protein C acyltransferase decarboxylating | Butyryl-ACP + Malonyl-acyl-carrierprotein- => CO2 + 3-Oxohexanoyl-[acp] + ACP | cytosol_0 | 2.3.1.179, 2.3.1.180, 2.3.1.41 | fig|272562.61.peg.91 and unknown gene | -
rxn05347_c0: Acyl acyl carrier protein malonyl acyl carrier protein C acyltransferase decarboxylating | Malonyl-acyl-carrierprotein- + Acetyl-ACP <=> CO2 + Acetoacetyl-ACP + ACP | cytosol_0 | 2.3.1.179, 2.3.1.180, 2.3.1.41 | fig|272562.61.peg.91 and unknown gene | -
rxn05349_c0: acetyl-CoA:[acyl-carrier-protein] S-acetyltransferase | Acetyl-CoA + ACP <=> CoA + Acetyl-ACP | cytosol_0 | 2.3.1.179, 2.3.1.180, 2.3.1.38 | fig|272562.61.peg.91 and unknown gene | -
rxn09456_c0: fatty-acyl-ACP hydrolase | ocdca + ACP => H2O + Octadecanoyl-ACP | cytosol_0 | 3.1.2.14 | unknown gene | -
rxn05350_c0: hexanoyl acyl carrier protein malonyl acyl carrier protein C acyltransferase decarboxylating | H+ + Hexanoyl-ACP + Malonyl-acyl-carrierprotein- => CO2 + 3-oxooctanoyl-acp + ACP | cytosol_0 | 2.3.1.179, 2.3.1.180, 2.3.1.41 | fig|272562.61.peg.91 and unknown gene | -
rxn05348_c0: Decanoyl acyl carrier protein malonyl acyl carrier protein C acyltransferase decarboxylating | Decanoyl-ACP + Malonyl-acyl-carrierprotein- => CO2 + 3-oxododecanoyl-acp + ACP | cytosol_0 | 2.3.1.179, 2.3.1.180, 2.3.1.41 | fig|272562.61.peg.91 and unknown gene | -
rxn05345_c0: dodecanoyl acyl carrier protein malonyl acyl carrier protein C acyltransferase decarboxylating | Dodecanoyl-ACP + Malonyl-acyl-carrierprotein- => CO2 + 3-oxotetradecanoyl-acp + ACP | cytosol_0 | 2.3.1.179, 2.3.1.180, 2.3.1.41 | unknown gene and fig|272562.61.peg.91 | -
rxn05344_c0: Tetradecanoyl acyl carrier protein malonyl acyl carrier protein C acyltransferase decarboxylating | Myristoyl-ACP + Malonyl-acyl-carrierprotein- => CO2 + 3-oxohexadecanoyl-acp + ACP | cytosol_0 | 2.3.1.179, 2.3.1.180, 2.3.1.41 | unknown gene and fig|272562.61.peg.91 | -
rxn05343_c0: Octanoyl acyl carrier protein malonyl acyl carrier protein C acyltransferase decarboxylating | Octanoyl-ACP + Malonyl-acyl-carrierprotein- => CO2 + 3-oxodecanoyl-acp + ACP | cytosol_0 | 2.3.1.179, 2.3.1.180, 2.3.1.41 | unknown gene and fig|272562.61.peg.91 | -